SRR9205716.asm1 (Gibbons-Lab/2021_microbiome_course_data): Transport, Outer Membrane Porin
Organism: an organism or community that the file does not name
84 reactions and 5 genes.
The model file names no subsystems; reactions are grouped by the subsystem or pathway that their identifiers have in BiGG, VMH, KEGG or MetaCyc, so a group may be only a fragment of its pathway.

- 3 AMP [extracellular space] ⇌ 3 AMP [periplasm]. 3AMP transport via diffusion (extracellular to periplasm), no gene assigned.
- 3 CMP [extracellular space] ⇌ 3 CMP [periplasm]. 3CMP transport via diffusion (extracellular to periplasm), no gene assigned.
- L-alanine-D-glutamate-meso-2,6-diaminoheptanedioate [extracellular space] ⇌ L-alanine-D-glutamate-meso-2,6-diaminoheptanedioate [periplasm]. LalaDgluMdap (tripeptide) transport via diffusion (extracellular to periplasm), no gene assigned.
- N-Acetyl-D-glucosamine [extracellular space] ⇌ N-Acetyl-D-glucosamine [periplasm]. N-Acetyl-D-glucosamine transport via diffusion (extracellular to periplasm), no gene assigned.
- Adenine [extracellular space] ⇌ Adenine [periplasm]. Adenine transport via diffusion (extracellular to periplasm), no gene assigned.
- 2-Aminoethylphosphonate [extracellular space] ⇌ 2-Aminoethylphosphonate [periplasm]. AEP transport via diffusion extracellular to periplasm, no gene assigned.
- L-Alanine [extracellular space] ⇌ L-Alanine [periplasm]. L-alanine transport via diffusion (extracellular to periplasm), no gene assigned.
- L-Arginine [extracellular space] ⇌ L-Arginine [periplasm]. L-arginine transport via diffusion (extracellular to periplasm), no gene assigned.
- L-Asparagine [extracellular space] ⇌ L-Asparagine [periplasm]. L-asparagine transport via diffusion (extracellular to periplasm), no gene assigned.
- Butyrate (n-C4:0) [extracellular space] ⇌ Butyrate (n-C4:0) [periplasm]. Butyrate transport via diffusion (extracellular to periplasm), no gene assigned.
- Cadmium [extracellular space] ⇌ Cadmium [periplasm]. Cadmium (Cd+2) transport via diffusion (extracellular to periplasm), no gene assigned.
- Choline [extracellular space] ⇌ Choline [periplasm]. Choline transport via diffusion (extracellular to periplasm), no gene assigned.
- Cellobiose [extracellular space] ⇌ Cellobiose [periplasm]. Cellobiose transport transport via diffusion extracellular to periplasm, no gene assigned.
- Chloramphenicol [extracellular space] ⇌ Chloramphenicol [periplasm]. Chloramphenicol transport via diffusion (extracellular to periplasm), no gene assigned.
- CO2 [extracellular space] ⇌ CO2 [periplasm]. CO2 transport via diffusion (extracellular to periplasm), spontaneous (no gene).
- L-Carnitine [extracellular space] ⇌ L-Carnitine [periplasm]. L-carnitine transport via diffusion (extracellular to periplasm), no gene assigned.
- Hydrogen cyanide [extracellular space] ⇌ Hydrogen cyanide [periplasm]. Cyanide transport via diffusion (extracellular to periplasm), no gene assigned.
- DAMP [extracellular space] ⇌ DAMP [periplasm]. DAMP transport via diffusion (extracellular to periplasm), no gene assigned.
- 1,5-Diaminopentane [extracellular space] ⇌ 1,5-Diaminopentane [periplasm]. 1,5-Diaminopentane transport via diffusion (extracellular to periplasm), no gene assigned.
- Decanoate (n-C10:0) [extracellular space] ⇌ Decanoate (n-C10:0) [periplasm]. Decanoate transport via diffusion (extracellular to periplasm), no gene assigned.
- DCMP [extracellular space] ⇌ DCMP [periplasm]. DCMP transport via diffusion (extracellular to periplasm), no gene assigned.
- DGMP [extracellular space] ⇌ DGMP [periplasm]. DGMP transport via diffusion (extracellular to periplasm), no gene assigned.
- DIMP C10H12N4O7P [extracellular space] ⇌ DIMP C10H12N4O7P [periplasm]. DIMP transport via diffusion (extracellular to periplasm), no gene assigned.
- Doxorubicin [extracellular space] ⇌ Doxorubicin [periplasm]. Doxorubicin transport via diffusion (extracellular to periplasm), no gene assigned.
- Deoxyribose [extracellular space] ⇌ Deoxyribose [periplasm]. Deoxyribose transport via diffusion extracellular to periplasm, no gene assigned.
- DTMP [extracellular space] ⇌ DTMP [periplasm]. DTMP transport via diffusion (extracellular to periplasm), no gene assigned.
- DUMP [extracellular space] ⇌ DUMP [periplasm]. DUMP transport via diffusion (extracellular to periplasm), no gene assigned.
- D-Lactate [extracellular space] ⇌ D-Lactate [periplasm]. D-lactate transport via diffusion (extracellular to periplasm), no gene assigned.
- Fe2+ [extracellular space] ⇌ Fe2+ [periplasm]. Iron (II) transport via diffusion (extracellular to periplasm), encoded by k141_129_150.
- D-Fructose [extracellular space] ⇌ D-Fructose [periplasm]. D-fructose transport via diffusion (extracellular to periplasm), no gene assigned.
- L-Fucose [extracellular space] ⇌ L-Fucose [periplasm]. L-fucose transport via diffusion (extracellular to periplasm), no gene assigned.
- Fusidic acid [extracellular space] ⇌ Fusidic acid [periplasm]. Fusidic acid transport via diffusion (extracellular to periplasm), no gene assigned.
- Beta D-Galactose [extracellular space] ⇌ Beta D-Galactose [periplasm]. Beta D-galactose transport via diffusion (extracellular to periplasm), no gene assigned.
- D-Galactarate [extracellular space] ⇌ D-Galactarate [periplasm]. D-galactarte transport via diffusion (extracellular to periplasm), no gene assigned.
- L-Glutamine [extracellular space] ⇌ L-Glutamine [periplasm]. L-glutamine transport via diffusion (extracellular to periplasm), no gene assigned.
- L-Glutamate [extracellular space] ⇌ L-Glutamate [periplasm]. L-glutamate transport via diffusion (extracellular to periplasm), no gene assigned.
- Glycine betaine [extracellular space] ⇌ Glycine betaine [periplasm]. Glycine betaine transport via diffusion (extracellular to periplasm), no gene assigned.
- Glycerol 3-phosphate [extracellular space] ⇌ Glycerol 3-phosphate [periplasm]. Glycerol-3-phosphate transport via diffusion (extracellular to periplasm), no gene assigned.
- Glycolate [extracellular space] ⇌ Glycolate [periplasm]. Glycolate transport via diffusion (extracellular to periplasm), no gene assigned.
- Hydrogen peroxide [extracellular space] ⇌ Hydrogen peroxide [periplasm]. Hydrogen peroxide transport via diffusion (external), spontaneous (no gene).
- H2O [extracellular space] ⇌ H2O [periplasm]. H2O transport via diffusion (extracellular to periplasm), spontaneous (no gene).
- Hydrogen sulfide [extracellular space] ⇌ Hydrogen sulfide [periplasm]. H2s transport via diffusion (extracellular to periplasm), no gene assigned.
- Hydrogen [extracellular space] ⇌ Hydrogen [periplasm]. Hydrogen transport via diffusion (extracellular to periplasm), encoded by k141_86_33 and k141_86_35.
- L-Histidine [extracellular space] ⇌ L-Histidine [periplasm]. L-histidine transport via diffusion (extracellular to periplasm), no gene assigned.
- Hexanoate (n-C6:0) [extracellular space] ⇌ Hexanoate (n-C6:0) [periplasm]. Hexanoate transport via diffusion (extracellular to periplasm), no gene assigned.
- L-Isoleucine [extracellular space] ⇌ L-Isoleucine [periplasm]. L-isoleucine transport via diffusion (extracellular to periplasm), no gene assigned.
- Indole [extracellular space] ⇌ Indole [periplasm]. Indole transport via diffusion (extracellular to periplasm), no gene assigned.
- L-alanine-D-glutamate [extracellular space] ⇌ L-alanine-D-glutamate [periplasm]. L-alanyl-D-glutamate transport via diffusion (extracellular to periplasm), no gene assigned.
- L-alanine-L-glutamate [extracellular space] ⇌ L-alanine-L-glutamate [periplasm]. L-alanyl-L-glutamate transport via diffusion (extracellular to periplasm), no gene assigned.
- L-Leucine [extracellular space] ⇌ L-Leucine [periplasm]. L-leucine transport via diffusion (extracellular to periplasm), no gene assigned.
- L-Lyxose [extracellular space] ⇌ L-Lyxose [periplasm]. L-Lyxose transport via diffusion (extracellular to periplasm), no gene assigned.
- L-Lactate [extracellular space] ⇌ L-Lactate [periplasm]. L-lactate transport via diffusion (extracellular to periplasm), no gene assigned.
- D-Mannose [extracellular space] ⇌ D-Mannose [periplasm]. D-mannose transport via diffusion (extracellular to periplasm), no gene assigned.
- Methanol [extracellular space] ⇌ Methanol [periplasm]. Methanol transport via diffusion (extracellular to periplasm), spontaneous (no gene).
- L-Methionine [extracellular space] ⇌ L-Methionine [periplasm]. L-methionine transport via diffusion (extracellular to periplasm), no gene assigned.
- Magnesium [extracellular space] ⇌ Magnesium [periplasm]. Magnesium (Mg+2) transport via diffusion (extracellular to periplasm), encoded by k141_77_20.
- Ammonium [extracellular space] ⇌ Ammonium [periplasm]. Ammonia transport via diffusion (extracellular to periplasm), spontaneous (no gene).
- Nitrite [extracellular space] ⇌ Nitrite [periplasm]. Nitrite transport via diffusion (extracellular to periplasm), no gene assigned.
- Nitrate [extracellular space] ⇌ Nitrate [periplasm]. Nitrate transport via diffusion (extracellular to periplasm), no gene assigned.
- O2 [extracellular space] ⇌ O2 [periplasm]. Oxygen transport via diffusion (extracellular to periplasm), spontaneous (no gene).
- Octanoate (n-C8:0) [extracellular space] ⇌ Octanoate (n-C8:0) [periplasm]. Octanoate transport via diffusion (extracellular to periplasm), no gene assigned.
- Phenylacetaldehyde [extracellular space] ⇌ Phenylacetaldehyde [periplasm]. Phenethylacetaldehyde transport via diffusion (extracellular to periplasm), no gene assigned.
- Phenethylamine [extracellular space] ⇌ Phenethylamine [periplasm]. Phenethylamine transport via diffusion (extracellular to periplasm), no gene assigned.
- L-Prolinylglycine [extracellular space] ⇌ L-Prolinylglycine [periplasm]. L-Prolinylglycine transport via diffusion (extracellular to periplasm), no gene assigned.
- L-Proline [extracellular space] ⇌ L-Proline [periplasm]. L-proline transport via diffusion (extracellular to periplasm), no gene assigned.
- D-Ribose [extracellular space] ⇌ D-Ribose [periplasm]. Ribose transport via diffusion (extracellular to periplasm), no gene assigned.
- L-Rhamnose [extracellular space] ⇌ L-Rhamnose [periplasm]. L-rhamnose transport via diffusion (extracellular to periplasm), no gene assigned.
- Selenate [extracellular space] ⇌ Selenate [periplasm]. Selenate transport via diffusion (extracellular to periplasm), no gene assigned.
- L-Serine [extracellular space] ⇌ L-Serine [periplasm]. L-serine transport via diffusion (extracellular to periplasm), no gene assigned.
- Selenite [extracellular space] ⇌ Selenite [periplasm]. Selenite transport via diffusion (extracellular to periplasm), no gene assigned.
- Sulfite [extracellular space] ⇌ Sulfite [periplasm]. Sulfite transport via diffusion (extracellular to periplasm), no gene assigned.
- Sulfate [extracellular space] ⇌ Sulfate [periplasm]. Sulfate transport via diffusion (extracellular to periplasm), encoded by k141_35_110.
- Sucrose [extracellular space] ⇌ Sucrose [periplasm]. Sucrose transport transport via diffusion (extracellular to periplasm), no gene assigned.
- Thiocyanate [extracellular space] ⇌ Thiocyanate [periplasm]. Thiocyanate transport via diffusion (extracellular to periplasm), no gene assigned.
- Tetrathionate [extracellular space] ⇌ Tetrathionate [periplasm]. Tetrathionate transport via diffusion extracellular to periplasm, no gene assigned.
- L-Threonine [extracellular space] ⇌ L-Threonine [periplasm]. L-threonine transport via diffusion (extracellular to periplasm), no gene assigned.
- Trehalose [extracellular space] ⇌ Trehalose [periplasm]. Trehalose transport via diffusion (extracellular to periplasm), no gene assigned.
- Tetracycline [extracellular space] ⇌ Tetracycline [periplasm]. Tetracycline transport via diffusion (extracellular to periplasm), no gene assigned.
- UDP-D-glucuronate [extracellular space] ⇌ UDP-D-glucuronate [periplasm]. UDP-D-glucuronate transport via diffusion (extracellular to periplasm), no gene assigned.
- Uracil [extracellular space] ⇌ Uracil [periplasm]. Uracil transport via diffusion (extracellular to periplasm), no gene assigned.
- L-Valine [extracellular space] ⇌ L-Valine [periplasm]. L-valine transport via diffusion (extracellular to periplasm), no gene assigned.
- Xanthine [extracellular space] ⇌ Xanthine [periplasm]. Xanthine transport via diffusion (extracellular to periplasm), no gene assigned.
- Xanthosine 5'-phosphate [extracellular space] ⇌ Xanthosine 5'-phosphate [periplasm]. XMP transport via diffusion (extracellular to periplasm), no gene assigned.
- D-Xylose [extracellular space] ⇌ D-Xylose [periplasm]. D-xylose transport via diffusion (extracellular to periplasm), no gene assigned.